One subsystem of The Consensus Genome-Scale Metabolic Model of Yeast (hongzhonglu/digital_cell_course), a genome-scale metabolic model of Saccharomyces cerevisiae S288C: 11 reactions and 8 genes.

- ATP + PRPP => 5-phosphoribosyl-ATP + diphosphate in the cytoplasm. ATP phosphoribosyltransferase (EC 2.4.2.17), encoded by HIS1.
- 5-phosphoribosyl-ATP + H2O => 1-(5-phosphoribosyl)-5'-AMP + diphosphate + H+ in the cytoplasm. phosphoribosyl-ATP pyrophosphatase (EC 1.1.1.23, 3.5.4.19, 3.6.1.31), encoded by HIS4.
- 1-(5-phosphoribosyl)-5'-AMP + H2O => 1-(5-phospho-D-ribosyl)-5-[(5-phospho-D-ribosylamino)methylideneamino]imidazole-4-carboxamide in the cytoplasm. phosphoribosyl-AMP cyclohydrolase (EC 1.1.1.23, 3.5.4.19, 3.6.1.31), encoded by HIS4. PMID 7049842.
- 1-(5-phospho-D-ribosyl)-5-[(5-phospho-D-ribosylamino)methylideneamino]imidazole-4-carboxamide => 5-[(5-phospho-1-deoxy-D-ribulos-1-ylamino)methylideneamino]-1-(5-phospho-D-ribosyl)imidazole-4-carboxamide in the cytoplasm. 1-(5-phosphoribosyl)-5-[(5-phosphoribosylamino)methylideneamino)imidazole-4-carboxamide isomerase (EC 5.3.1.16), encoded by HIS6.
- 5-[(5-phospho-1-deoxy-D-ribulos-1-ylamino)methylideneamino]-1-(5-phospho-D-ribosyl)imidazole-4-carboxamide + L-glutamine => AICAR + D-erythro-1-(imidazol-4-yl)glycerol 3-phosphate + H+ + L-glutamate in the cytoplasm. Imidazole-glycerol-3-phosphate synthase (EC 2.4.2.-, 4.1.3.-), encoded by HIS7.
- D-erythro-1-(imidazol-4-yl)glycerol 3-phosphate => 3-(imidazol-4-yl)-2-oxopropyl dihydrogen phosphate + H2O in the cytoplasm. imidazoleglycerol-phosphate dehydratase (EC 4.2.1.19), encoded by HIS3.
- 3-(imidazol-4-yl)-2-oxopropyl dihydrogen phosphate + L-glutamate => 2-oxoglutarate + L-histidinol phosphate in the cytoplasm. histidinol-phosphate transaminase (EC 2.6.1.9), encoded by HIS5.
- H2O + L-histidinol phosphate => L-histidinol + phosphate in the cytoplasm. histidinol-phosphatase (EC 3.1.3.15), encoded by HIS2.
- H2O + L-histidinol + 2 NAD => 3 H+ + L-histidine + 2 NADH in the cytoplasm. histidinol dehydrogenase (EC 1.1.1.23, 3.5.4.19, 3.6.1.31), encoded by HIS4.
- H2O + raffinose => D-fructose + melibiose in the extracellular. raffinose invertase, no gene assigned. PMID 4967422. model.S(612,2007) curated (PR #222)
- H2O + NAD + Imidazole-4-acetaldehyde <=> 2 H+ + NADH + Imidazole-4-acetate in the cytoplasm. Imidazole acetaldehyde:NAD+ oxidoreductase (EC 1.2.1.3), encoded by HFD1. added after new annotation (PR #142) | model.S(601,3660) curated (PR #222)

Genes: HIS6, HIS1, HIS4, HIS2, HIS5, HIS7, HIS3, HFD1

Subsystem: Histidine metabolism